bin_015 (David-Lee86/min-com-choc): L-histidine degradation II
Organism: an organism or community that the file does not name
5 reactions and 2 genes.

1. L-Histidine ammonia-lyase (HISTIDINE-AMMONIA-LYASE-RXN)
   L-histidine -> ammonium + urocanate  (cytosol)

2. 4,5-Dihydro-4-oxo-5-imidazolepropanoate hydro-lyase (UROCANATE-HYDRATASE-RXN)
   urocanate + H2O -> 4-imidazolone-5-propanoate  (cytosol)

3. 4-imidazolone-5-propanoate amidohydrolase (IMIDAZOLONEPROPIONASE-RXN)
   4-imidazolone-5-propanoate + H2O -> N-formimino-L-glutamate  (cytosol)

4. N-formimidoyl-L-glutamate iminohydrolase (FORMIMINOGLUTAMATE-DEIMINASE-RXN)
   H2O + N-formimino-L-glutamate -> ammonium + N-formyl-L-glutamate  (cytosol)

5. N-formyl-L-glutamate amidohydrolase (N-FORMYLGLUTAMATE-DEFORMYLASE-RXN)
   N-formyl-L-glutamate + H2O -> L-glutamate + formate  (cytosol)
   Genes: (bin_015_contig24_17531_17746_+) or (bin_015_contig24_17887_18474_+)